5-methoxy-6-methylbenzimidazolyl adenosylcobamide biosynthesis from adenosylcobinamide-GDP in an organism or community that the file does not name
Subsystem of HS (PaulineGHG/aucomana), a genome-scale metabolic model of an organism or community that the file does not name. It holds 3 reactions and 4 genes.

1. nicotinate-nucleotide--dimethylbenzimidazole phosphoribosyltransferase (RXN-19301)
   5-methoxy-6-methylbenzimidazole + β-nicotinate D-ribonucleotide → nicotinate + H+ + 5-methoxy-6-methylbenzimidazole ribotide phosphate  (cytosol)
   Genes: (EcHS_A2114) or (EcHS_A1242)

2. cobalamin 5'-phosphate synthase (RXN-19305)
   adenosylcobinamide-GDP + 5-methoxy-6-methylbenzimidazole ribotide phosphate → Coα-[α-(5-methoxy-6-methylbenzimidazolyl)]-Coβ-adenosylcobamide 5'-phosphate + GMP + H+  (cytosol)
   Genes: EcHS_A2115

3. alpha-ribazole phosphatase (RXN-19322)
   Coα-[α-(5-methoxy-6-methylbenzimidazolyl)]-Coβ-adenosylcobamide 5'-phosphate + H2O → Coα-[α-(5-methoxy-6-methyl-benzimidazolyl)]-Coβ-adenosylcobamide + phosphate  (cytosol)
   Genes: EcHS_A0690

Genes: EcHS_A2114, EcHS_A1242, EcHS_A2115, EcHS_A0690